UMP biosynthesis II in an organism or community that the file does not name
Subsystem of filtered-Reactions.tbl (DriesClose/Validation-PaRMMoSaHN), a genome-scale metabolic model of an organism or community that the file does not name. It holds 8 reactions and 5 genes.

reaction | equation | compartment | EC | gene rule | PMID
rxn00414_c0: hydrogen-carbonate:L-glutamine amido-ligase (ADP-forming, carbamate-phosphorylating) | H2O + 2 ATP + L-Glutamine + H2CO3 -> Phosphate + 2 H+ + 2 ADP + L-Glutamate + Carbamoylphosphate | cytosol | 6.3.5.5, 2.7.2.9 | HFBJIN_00190 and HFBJIN_00195 | -
rxn01018_c0: Carbamoyl-phosphate:L-aspartate carbamoyltransferase | Carbamoylphosphate + L-Aspartate <-> Phosphate + H+ + N-Carbamoyl-L-aspartate | cytosol | 2.1.3.2 | HFBJIN_05440 | -
rxn01465_c0: (S)-Dihydroorotate amidohydrolase | H2O + S-Dihydroorotate <-> H+ + N-Carbamoyl-L-aspartate | cytosol | 3.5.2.3 | HFBJIN_05450 | -
rxn07456_c0: rxn07456 | NH3 + 2 ATP + H2CO3 -> Phosphate + 2 H+ + 2 ADP + Carbamoylphosphate | cytosol | 6.3.5.5, 2.7.2.9 | HFBJIN_00190 and HFBJIN_00195 | -
rxn08335_c0: (S)-dihydroorotate:quinone oxidoreductase | S-Dihydroorotate + Ubiquinone-8 -> Orotate + Ubiquinol-8 | cytosol | 1.3.98.1, 1.3.3.1 | - | -
rxn08336_c0: dihydroorotic acid (menaquinone-8) | S-Dihydroorotate + Menaquinone 8 -> Orotate + Menaquinol 8 | cytosol | 1.3.98.1, 1.3.3.1 | HFBJIN_05465 | -
rxn13251_c0: Fumarate dependent DHORD | Fumarate + S-Dihydroorotate -> Succinate + Orotate | cytosol | 1.3.98.1, 1.3.3.1 | HFBJIN_05465 | -
rxn27812_c0: Dihydroorotate dehydrogenase | O2 + S-Dihydroorotate -> H2O2 + Orotate | cytosol | 1.3.98.1, 1.3.3.1 | HFBJIN_05465 | -